NT5046 (franciscozorrilla/melanie_screen_GEMs): Nucleotide Salvage Pathway
Organism: an organism or community that the file does not name
83 reactions and 59 genes.
The model file names no subsystems; reactions are grouped by the subsystem or pathway that their identifiers have in BiGG, VMH, KEGG or MetaCyc, so a group may be only a fragment of its pathway.

1. Adenosine deaminase, EC 3.5.4.4
   Adenosine + H+ + H2O → Inosine + Ammonium  (cytosol)
   Genes: NZ_CP027002_1_1524

2. Inosine hydrolase, EC 3.2.2.8
   H2O + Inosine → Hypoxanthine + D-Ribose  (cytosol)
   Genes: NZ_CP027002_1_2150 or NZ_CP027002_1_696

3. Hypoxanthine dehydrogenase, EC 1.17.1.4
   H2O + Hypoxanthine + NAD+ → H+ + NADH + Xanthine  (cytosol)
   Genes: NZ_CP027002_1_3315 or (NZ_CP027002_1_3025 and NZ_CP027002_1_3176) or (NZ_CP027002_1_3317 and NZ_CP027002_1_3318 and NZ_CP027002_1_3319)

4. Purine-nucleoside phosphorylase (Xanthosine), EC 2.4.2.1
   Phosphate + Xanthosine ⇌ Alpha-D-Ribose 1-phosphate + Xanthine  (cytosol)
   Genes: NZ_CP027002_1_1526

5. Purine-nucleoside phosphorylase (Adenosine), EC 2.4.2.1
   Adenosine + Phosphate ⇌ Adenine + Alpha-D-Ribose 1-phosphate  (cytosol)
   Genes: NZ_CP027002_1_1526 or NZ_CP027002_1_741

6. Adenine deaminase, EC 3.5.4.2
   Adenine + H+ + H2O → Hypoxanthine + Ammonium  (cytosol)
   Genes: NZ_CP027002_1_1201 or NZ_CP027002_1_1202

7. Hypoxanthine phosphoribosyltransferase (Hypoxanthine), EC 2.4.2.8
   Hypoxanthine + 5-Phospho-alpha-D-ribose 1-diphosphate → IMP + Diphosphate  (cytosol)
   Genes: NZ_CP027002_1_2094

8. Purine-nucleoside phosphorylase (Inosine), EC 2.4.2.15
   Inosine + Phosphate ⇌ Hypoxanthine + Alpha-D-Ribose 1-phosphate  (cytosol)
   Genes: NZ_CP027002_1_1526 or NZ_CP027002_1_741

9. Purine-nucleoside phosphorylase (Deoxyinosine), EC 2.4.2.4
   Deoxyinosine + Phosphate ⇌ 2-Deoxy-D-ribose 1-phosphate + Hypoxanthine  (cytosol)
   Genes: NZ_CP027002_1_1526 or NZ_CP027002_1_741

10. Deoxyuridine phosphorylase, EC 2.4.2.4
   Deoxyuridine + Phosphate ⇌ 2-Deoxy-D-ribose 1-phosphate + Uracil  (cytosol)
   Genes: NZ_CP027002_1_1526 or NZ_CP027002_1_1530 or NZ_CP027002_1_741

11. Purine-nucleoside phosphorylase (Deoxyadenosine), EC 2.4.2.1
   Deoxyadenosine + Phosphate ⇌ 2-Deoxy-D-ribose 1-phosphate + Adenine  (cytosol)
   Genes: NZ_CP027002_1_1526 or NZ_CP027002_1_741

12. Purine-nucleoside phosphorylase (Deoxyguanosine), EC 2.4.2.4
   Deoxyguanosine + Phosphate ⇌ 2-Deoxy-D-ribose 1-phosphate + Guanine  (cytosol)
   Genes: NZ_CP027002_1_1526 or NZ_CP027002_1_741

13. Thymidine phosphorylase, EC 2.4.2.4
   Phosphate + Thymidine ⇌ 2-Deoxy-D-ribose 1-phosphate + Thymine  (cytosol)
   Genes: NZ_CP027002_1_1530

14. Guanine deaminase, EC 3.5.4.3
   Guanine + H+ + H2O → Ammonium + Xanthine  (cytosol)
   Genes: NZ_CP027002_1_1085 or NZ_CP027002_1_3316

15. Xanthine dehydrogenase, EC 1.17.1.4
   H2O + NAD+ + Xanthine → H+ + NADH + Urate  (cytosol)
   Genes: NZ_CP027002_1_3315 or (NZ_CP027002_1_3025 and NZ_CP027002_1_3176) or (NZ_CP027002_1_3317 and NZ_CP027002_1_3318 and NZ_CP027002_1_3319)

16. Xanthine phosphoribosyltransferase, EC 2.4.2.8
   5-Phospho-alpha-D-ribose 1-diphosphate + Xanthine → Diphosphate + Xanthosine 5'-phosphate  (cytosol)
   Genes: NZ_CP027002_1_2466

17. Guanine phosphoribosyltransferase, EC 2.4.2.8
   Guanine + 5-Phospho-alpha-D-ribose 1-diphosphate → GMP + Diphosphate  (cytosol)
   Genes: NZ_CP027002_1_2094

18. Guanylate kinase (GMP:ATP), EC 2.7.4.8
   ATP + GMP ⇌ ADP + GDP  (cytosol)
   Genes: NZ_CP027002_1_2311 or NZ_CP027002_1_430 or NZ_CP027002_1_540

19. Purine-nucleoside phosphorylase (Guanosine), EC 2.4.2.15
   Guanosine + Phosphate ⇌ Guanine + Alpha-D-Ribose 1-phosphate  (cytosol)
   Genes: NZ_CP027002_1_1526 or NZ_CP027002_1_741

20. Pyrimidine-nucleoside phosphorylase (uracil), EC 2.4.2.3
   Phosphate + Uridine ⇌ Alpha-D-Ribose 1-phosphate + Uracil  (cytosol)
   Genes: NZ_CP027002_1_1530

21. Uracil phosphoribosyltransferase, EC 2.4.2.9
   5-Phospho-alpha-D-ribose 1-diphosphate + Uracil → Diphosphate + UMP  (cytosol)
   Genes: NZ_CP027002_1_2226

22. 5'-nucleotidase (UMP), EC 3.1.3.5
   H2O + UMP → Phosphate + Uridine  (cytosol)
   Genes: NZ_CP027002_1_1515

23. Uridine kinase  ATPUridine, EC 2.7.1.48
   ATP + Uridine → ADP + H+ + UMP  (cytosol)
   Genes: NZ_CP027002_1_261 or NZ_CP027002_1_3157

24. UMP kinase, EC 2.7.4.4
   ATP + UMP ⇌ ADP + UDP  (cytosol)
   Genes: NZ_CP027002_1_3358 or NZ_CP027002_1_3367 or NZ_CP027002_1_762

25. Uridine kinase (GTP:Uridine), EC 2.7.1.48
   GTP + Uridine → GDP + H+ + UMP  (cytosol)
   Genes: NZ_CP027002_1_261 or NZ_CP027002_1_3157

26. Adenylate kinase, EC 2.7.4.3
   AMP + ATP ⇌ 2 ADP  (cytosol)
   Genes: NZ_CP027002_1_1632

27. Adentylate kinase (GTP), EC 2.7.4.4
   AMP + GTP ⇌ ADP + GDP  (cytosol)
   Genes: NZ_CP027002_1_1632

28. Adenosine kinase, EC 2.7.1.74
   Adenosine + ATP → ADP + AMP + H+  (cytosol)
   Genes: NZ_CP027002_1_1632

29. ADPribose diphosphatase, EC 3.6.1.13
   ADPribose + H2O → AMP + 2 H+ + Alpha-D-Ribose 5-phosphate  (cytosol)
   Genes: NZ_CP027002_1_223 or NZ_CP027002_1_2670 or NZ_CP027002_1_796 or NZ_CP027002_1_954

30. Ap4A synthetase, EC 2.7.7
   2 ATP + H+ → P1,P4-Bis(5'-adenosyl) tetraphosphate + Diphosphate  (cytosol)
   Genes: NZ_CP027002_1_2543

31. Ap4A hydrolase, EC 3.6.1.41
   P1,P4-Bis(5'-adenosyl) tetraphosphate + H2O → 2 ADP + 2 H+  (cytosol)

32. ATP amine hydrolysis (spontaneous), EC 3.5.4.18
   ATP + H+ + H2O → ITP + Ammonium  (cytosol)
   Genes: none (spontaneous)

33. Adentylate kinase (ITP)
   AMP + ITP ⇌ ADP + IDP  (cytosol)
   Genes: NZ_CP027002_1_1632

34. Nucleoside-triphosphatase (ITP), EC 3.6.1.5
   H2O + ITP → H+ + IDP + Phosphate  (cytosol)
   Genes: NZ_CP027002_1_1248

35. Nucleoside triphosphate pyrophosphorylase (itp), EC 3.6.1.8
   H2O + ITP → H+ + IMP + Diphosphate  (cytosol)
   Genes: NZ_CP027002_1_1590

36. Cytidine deaminase, EC 3.5.4.5
   Cytidine + H+ + H2O → Ammonium + Uridine  (cytosol)
   Genes: NZ_CP027002_1_1525

37. ATP:cytidine 5'-phosphotransferase, EC 2.7.1.48
   ATP + Cytidine → ADP + CMP + H+  (cytosol)
   Genes: NZ_CP027002_1_3157

38. Cytidine kinase (GTP), EC 2.7.1.48
   Cytidine + GTP → CMP + GDP + H+  (cytosol)
   Genes: NZ_CP027002_1_261 or NZ_CP027002_1_3157

39. Cytidylate kinase (CMP), EC 2.7.4.25
   ATP + CMP ⇌ ADP + CDP  (cytosol)
   Genes: NZ_CP027002_1_3367 or NZ_CP027002_1_762

40. Ribonucleoside-diphosphate reductase (CDP), EC 1.17.4.1
   CDP + Reduced thioredoxin → DCDP + H2O + Oxidized thioredoxin  (cytosol)
   Genes: NZ_CP027002_1_1511 or NZ_CP027002_1_1598 or (NZ_CP027002_1_1597 and NZ_CP027002_1_1598)

41. Cytidylate kinase (dCMP), EC 2.7.4.25
   ATP + DCMP ⇌ ADP + DCDP  (cytosol)
   Genes: NZ_CP027002_1_3367 or NZ_CP027002_1_762

42. Deoxyadenosine deaminase, EC 3.5.4.4
   Deoxyadenosine + H+ + H2O → Deoxyinosine + Ammonium  (cytosol)
   Genes: NZ_CP027002_1_1524

43. Deoxyadenylate kinase, EC 2.7.4.3
   ATP + DAMP ⇌ ADP + DADP  (cytosol)
   Genes: NZ_CP027002_1_1632 or NZ_CP027002_1_2104

44. Deoxycytidine deaminase, EC 3.5.4.5
   Deoxycytidine + H+ + H2O → Deoxyuridine + Ammonium  (cytosol)
   Genes: NZ_CP027002_1_1525

45. Deoxyuridine kinase (ATP:Deoxyuridine), EC 2.7.1.21
   ATP + Deoxyuridine → ADP + DUMP + H+  (cytosol)
   Genes: NZ_CP027002_1_554

46. 5'-nucleotidase (dUMP), EC 3.1.3.89
   DUMP + H2O → Deoxyuridine + Phosphate  (cytosol)
   Genes: NZ_CP027002_1_1515

47. Thymidylate synthase, EC 2.1.1.45
   DUMP + 5,10-Methylenetetrahydrofolate → 7,8-Dihydrofolate + DTMP  (cytosol)
   Genes: NZ_CP027002_1_1168

48. DTMP kinase, EC 2.7.4.9
   ATP + DTMP ⇌ ADP + DTDP  (cytosol)

49. Nucleoside-diphosphate kinase (ATP:dTDP), EC 2.7.4.6
   ATP + DTDP ⇌ ADP + DTTP  (cytosol)

50. 5'-nucleotidase (dTMP), EC 3.1.3.89
   DTMP + H2O → Phosphate + Thymidine  (cytosol)
   Genes: NZ_CP027002_1_1515

51. Thymidine kinase (ATP:thymidine), EC 2.7.1.21
   ATP + Thymidine → ADP + DTMP + H+  (cytosol)
   Genes: NZ_CP027002_1_554

52. Uridylate kinase (dUMP), EC 2.7.4.9
   ATP + DUMP ⇌ ADP + DUDP  (cytosol)
   Genes: NZ_CP027002_1_3358 or NZ_CP027002_1_762

53. Deoxyguanylate kinase (dGMP:ATP), EC 2.7.4.8
   ATP + DGMP ⇌ ADP + DGDP  (cytosol)
   Genes: NZ_CP027002_1_2311 or NZ_CP027002_1_430 or NZ_CP027002_1_540

54. Nucleoside-diphosphate kinase (ATP:dGDP), EC 2.7.4.6
   ATP + DGDP ⇌ ADP + DGTP  (cytosol)

55. Nucleoside triphosphate tripolyhydrolase, EC 3.1.5.1
   DGTP + H2O → Deoxyguanosine + Inorganic triphosphate  (cytosol)
   Genes: NZ_CP027002_1_2498

56. Diguanylate cyclase
   2 GTP → 2 Diphosphate + Cyclic diguanosine monophosphate  (cytosol)
   Genes: NZ_CP027002_1_1056 or NZ_CP027002_1_1351 or NZ_CP027002_1_2471 or NZ_CP027002_1_2494 or NZ_CP027002_1_2751 or NZ_CP027002_1_3294 or NZ_CP027002_1_374

57. GTP amine hydrolysis (spontaneous)
   GTP + H+ + H2O → Ammonium + XTP  (cytosol)
   Genes: none (spontaneous)

58. Nucleoside triphosphate pyrophosphorylase (xtp), EC 3.6.1.66
   H2O + XTP → H+ + Diphosphate + Xanthosine 5'-phosphate  (cytosol)
   Genes: NZ_CP027002_1_1590

59. Linear diguanylate phosphodiesterase
   H2O + 5-Phosphoguanylyl(3->5)guanosine → 2 GMP + H+  (cytosol)

60. Nucleoside-diphosphate kinase (ATP:UDP), EC 2.7.4.6
   ATP + UDP ⇌ ADP + UTP  (cytosol)

61. Ribonucleoside triphosphate reductase  UTP, EC 1.17.4.2
   Reduced thioredoxin + UTP → DUTP + H2O + Oxidized thioredoxin  (cytosol)
   Genes: NZ_CP027002_1_243 or NZ_CP027002_1_2492 or NZ_CP027002_1_543

62. DUTP diphosphatase, EC 3.6.1.23
   DUTP + H2O → DUMP + H+ + Diphosphate  (cytosol)
   Genes: NZ_CP027002_1_245 or NZ_CP027002_1_548

63. Ribonucleoside-triphosphate reductase (UTP) (flavodoxin)
   UTP + Flavodoxin (reduced) - obsolete → DUTP + H2O + Flavodoxin (oxidized) - obsolete  (cytosol)
   Genes: NZ_CP027002_1_243 or (NZ_CP027002_1_243 and NZ_CP027002_1_244) or (NZ_CP027002_1_243 and NZ_CP027002_1_544)

64. Ribonucleoside-triphosphate reductase (UTP) (flavodoxin)
   2 Flavodoxin reduced + 2 H+ + UTP → DUTP + 2 Flavodoxin semi oxidized + H2O  (cytosol)
   Genes: NZ_CP027002_1_243 or (NZ_CP027002_1_243 and NZ_CP027002_1_544)

65. Nicotinate-nucleotide adenylyltransferase, EC 2.7.7.18
   ATP + H+ + Nicotinate D-ribonucleotide ⇌ Deamino-NAD+ + Diphosphate  (cytosol)
   Genes: NZ_CP027002_1_631

66. Nucleoside-triphosphatase (GTP), EC 3.6.5.6
   GTP + H2O → GDP + H+ + Phosphate  (cytosol)
   Genes: NZ_CP027002_1_1248

67. Nucleoside-triphosphatase (CTP), EC 3.6.1.5
   CTP + H2O → CDP + H+ + Phosphate  (cytosol)
   Genes: NZ_CP027002_1_1248

68. Nucleoside triphosphate pyrophosphorylase (ctp), EC 3.6.1.8
   CTP + H2O → CMP + H+ + Diphosphate  (cytosol)
   Genes: NZ_CP027002_1_2670

69. Nucleoside triphosphate tripolyhydrolase
   GTP + H2O → Guanosine + Inorganic triphosphate  (cytosol)
   Genes: NZ_CP027002_1_2498

70. Ribonucleoside-diphosphate reductase (ADP), EC 1.17.4.1
   ADP + Reduced thioredoxin → DADP + H2O + Oxidized thioredoxin  (cytosol)
   Genes: NZ_CP027002_1_1511 or NZ_CP027002_1_1598 or (NZ_CP027002_1_1597 and NZ_CP027002_1_1598)

71. Ribonucleoside-diphosphate reductase (GDP), EC 1.17.4.1
   GDP + Reduced thioredoxin → DGDP + H2O + Oxidized thioredoxin  (cytosol)
   Genes: NZ_CP027002_1_1511 or NZ_CP027002_1_1598 or (NZ_CP027002_1_1597 and NZ_CP027002_1_1598)

72. Ribonucleoside-diphosphate reductase (UDP), EC 1.17.4.1
   Reduced thioredoxin + UDP → DUDP + H2O + Oxidized thioredoxin  (cytosol)
   Genes: NZ_CP027002_1_1511 or NZ_CP027002_1_1598 or (NZ_CP027002_1_1597 and NZ_CP027002_1_1598)

73. Ribonucleoside triphosphate reductase  ATP, EC 1.17.4.2
   ATP + Reduced thioredoxin → DATP + H2O + Oxidized thioredoxin  (cytosol)
   Genes: NZ_CP027002_1_243 or NZ_CP027002_1_2492 or NZ_CP027002_1_543

74. Ribonucleoside-triphosphate reductase (ATP) (flavodoxin)
   ATP + Flavodoxin (reduced) - obsolete → DATP + H2O + Flavodoxin (oxidized) - obsolete  (cytosol)
   Genes: NZ_CP027002_1_243 or (NZ_CP027002_1_243 and NZ_CP027002_1_244) or (NZ_CP027002_1_243 and NZ_CP027002_1_544)

75. Ribonucleoside-triphosphate reductase (ATP) (flavodoxin)
   ATP + 2 Flavodoxin reduced + 2 H+ → DATP + 2 Flavodoxin semi oxidized + H2O  (cytosol)
   Genes: NZ_CP027002_1_243 or (NZ_CP027002_1_243 and NZ_CP027002_1_544)

76. Ribonucleoside triphosphate reductase  GTP, EC 1.17.4.2
   GTP + Reduced thioredoxin → DGTP + H2O + Oxidized thioredoxin  (cytosol)
   Genes: NZ_CP027002_1_243 or NZ_CP027002_1_2492 or NZ_CP027002_1_543

77. Ribonucleoside-triphosphate reductase (GTP) (flavodoxin)
   GTP + Flavodoxin (reduced) - obsolete → DGTP + H2O + Flavodoxin (oxidized) - obsolete  (cytosol)
   Genes: NZ_CP027002_1_243 or (NZ_CP027002_1_243 and NZ_CP027002_1_244) or (NZ_CP027002_1_243 and NZ_CP027002_1_544)

78. Ribonucleoside-triphosphate reductase (GTP) (flavodoxin)
   2 Flavodoxin reduced + GTP + 2 H+ → DGTP + 2 Flavodoxin semi oxidized + H2O  (cytosol)
   Genes: NZ_CP027002_1_243 or (NZ_CP027002_1_243 and NZ_CP027002_1_544)

79. Ribonucleoside triphosphate reductase  CTP, EC 1.17.4.2
   CTP + Reduced thioredoxin → DCTP + H2O + Oxidized thioredoxin  (cytosol)
   Genes: NZ_CP027002_1_243 or NZ_CP027002_1_2492 or NZ_CP027002_1_543

80. Nucleoside triphosphate pyrophosphorylase (dctp), EC 3.6.1.65
   DCTP + H2O → DCMP + H+ + Diphosphate  (cytosol)
   Genes: NZ_CP027002_1_2670

81. Ribonucleoside-triphosphate reductase (CTP) (flavodoxin)
   CTP + Flavodoxin (reduced) - obsolete → DCTP + H2O + Flavodoxin (oxidized) - obsolete  (cytosol)
   Genes: NZ_CP027002_1_243 or (NZ_CP027002_1_243 and NZ_CP027002_1_244) or (NZ_CP027002_1_243 and NZ_CP027002_1_544)

82. Ribonucleoside-triphosphate reductase (CTP) (flavodoxin)
   CTP + 2 Flavodoxin reduced + 2 H+ → DCTP + 2 Flavodoxin semi oxidized + H2O  (cytosol)
   Genes: NZ_CP027002_1_243 or (NZ_CP027002_1_243 and NZ_CP027002_1_544)

83. Xanthosine hydrolase, EC 3.2.2.1
   H2O + Xanthosine → D-Ribose + Xanthine  (cytosol)
   Genes: NZ_CP027002_1_2150 or NZ_CP027002_1_696